Nucleotide interconversion in Intestinimonas nov ERR171285
Subsystem of AGORA2 Intestinimonas nov ERR171285, a genome-scale metabolic model of Intestinimonas nov ERR171285, version 2.01. It holds 49 reactions and 39 genes.
Reactions are grouped by the subsystem they have in other AGORA2 strains.

1. 2,3-Cyclic UMP 3-nucleotidohydrolase (23PDE2), EC 3.1.4.16
   2,3-cyclic UMP(1-) + H2O -> 3-UMP(2-) + H+  (cytoplasm)
   Genes: ERR171285.contigs.RAST.CDS.1941

2. 2,3-Cyclic CMP 3-nucleotidohydrolase (23PDE4), EC 3.1.4.16
   2,3-Cyclic CMP + H2O -> 3-cmp + H+  (cytoplasm)
   Genes: ERR171285.contigs.RAST.CDS.1941

3. 2,3-Cyclic AMP 3-nucleotidohydrolase (23PDE7), EC 3.1.4.16
   2,3-Cyclic AMP + H2O -> 3-AMP(2-) + H+  (cytoplasm)
   Genes: ERR171285.contigs.RAST.CDS.1941

4. 2,3-Cyclic GMP 3-nucleotidohydrolase (23PDE9), EC 3.1.4.16
   2,3-Cyclic GMP + H2O -> 3-GMP + H+  (cytoplasm)
   Genes: ERR171285.contigs.RAST.CDS.1941

5. Adenylate Kinase (ADK1), EC 2.7.4.3
   AMP + ATP <-> 2 ADP  (cytoplasm)
   Genes: ERR171285.contigs.RAST.CDS.1664

6. Adenylate Cyclase (ADNCYC), EC 4.6.1.1
   ATP -> 3,5-cyclic AMP(1-) + Diphosphate  (cytoplasm)
   Genes: ERR171285.contigs.RAST.CDS.933 or ERR171285.contigs.RAST.CDS.930 or ERR171285.contigs.RAST.CDS.933 or ERR171285.contigs.RAST.CDS.930

7. ADPribose Diphosphatase (ADPRDP), EC 3.6.1.13
   ADPribose + H2O -> AMP + 2 H+ + alpha-D-Ribose 5-phosphate  (cytoplasm)
   Genes: ERR171285.contigs.RAST.CDS.1712

8. Adenylosuccinate Synthase (ADSS), EC 6.3.4.4
   L-aspartate + GTP + IMP -> N6-(1,2-Dicarboxyethyl)-AMP + GDP + 2 H+ + phosphate  (cytoplasm)
   Genes: ERR171285.contigs.RAST.CDS.2692

9. 3, 5-Bisphosphate Nucleotidase (BPNT), EC 3.1.3.7, 3.1.3.97
   H2O + adenosine 3,5-bismonophosphate(4-) -> AMP + phosphate  (cytoplasm)

10. ATPcytidine 5-Phosphotransferase (CYTDK1), EC 2.7.1.213, 2.7.1.48
   ATP + Cytidine -> ADP + CMP + H+  (cytoplasm)
   Genes: ERR171285.contigs.RAST.CDS.950 or ERR171285.contigs.RAST.CDS.2436

11. cytidine kinase (GTP) (CYTDK2), EC 2.7.1.213, 2.7.1.48
   Cytidine + GTP -> CMP + GDP + H+  (cytoplasm)
   Genes: ERR171285.contigs.RAST.CDS.950 or ERR171285.contigs.RAST.CDS.2436

12. ITPcytidine 5-phosphotransferase (CYTDK3), EC 2.7.4.14
   Cytidine + ITP(3-) -> CMP + H+ + IDP(3-)  (cytoplasm)
   Genes: ERR171285.contigs.RAST.CDS.1244 or ERR171285.contigs.RAST.CDS.1140 or ERR171285.contigs.RAST.CDS.2890 or ERR171285.contigs.RAST.CDS.1942 or ERR171285.contigs.RAST.CDS.2881

13. Cytidylate Kinase (CMP) (CYTK1), EC 2.7.4.14, 2.7.4.25
   ATP + CMP <-> ADP + CDP  (cytoplasm)
   Genes: ERR171285.contigs.RAST.CDS.1244 or ERR171285.contigs.RAST.CDS.2881 or ERR171285.contigs.RAST.CDS.1942 or ERR171285.contigs.RAST.CDS.2890 or ERR171285.contigs.RAST.CDS.1140

14. Cytidylate Kinase (dCMP) (CYTK2), EC 2.7.4.13, 2.7.4.14, 2.7.4.25
   ATP + dCMP <-> ADP + dCDP  (cytoplasm)
   Genes: ERR171285.contigs.RAST.CDS.1244 or ERR171285.contigs.RAST.CDS.1942 or ERR171285.contigs.RAST.CDS.2890 or ERR171285.contigs.RAST.CDS.1140 or ERR171285.contigs.RAST.CDS.2881

15. Deoxyguanylate Kinase (dGMP:ATP) (DGK1), EC 2.7.4.12, 2.7.4.13, 2.7.4.8
   ATP + dGMP <-> ADP + dGDP  (cytoplasm)
   Genes: ERR171285.contigs.RAST.CDS.1227

16. Deoxyuridine Kinase (ATP:Deoxyuridine) (DURIK1), EC 2.7.1.145, 2.7.1.21
   ATP + Deoxyuridine -> ADP + dUMP + H+  (cytoplasm)
   Genes: ERR171285.contigs.RAST.CDS.660

17. Thymidylate Synthase (TMDS), EC 2.1.1.45
   dUMP + 5,10-Methylenetetrahydrofolate -> 7,8-Dihydrofolate + dTMP  (cytoplasm)
   Genes: ERR171285.contigs.RAST.CDS.265

18. DTMP Kinase (DTMPK), EC 2.7.4.12, 2.7.4.13, 2.7.4.9
   ATP + dTMP -> ADP + dTDP  (cytoplasm)
   Genes: ERR171285.contigs.RAST.CDS.3196

19. Nucleoside-Diphosphate Kinase (ATP:dTDP) (NDPK4), EC 2.7.4.6
   ATP + dTDP <-> ADP + dTTP  (cytoplasm)

20. Deoxyuridine Phosphorylase (DURIPP), EC 2.4.2.1, 2.4.2.2, 2.4.2.3, 2.4.2.4
   Deoxyuridine + phosphate <-> 2-Deoxy-D-ribose 1-phosphate + uracil  (cytoplasm)
   Genes: ERR171285.contigs.RAST.CDS.702

21. IMP Dehydrogenase (IMPD), EC 1.1.1.205
   H2O + IMP + NAD+ -> H+ + NADH + Xanthosine 5-phosphate  (cytoplasm)
   Genes: ERR171285.contigs.RAST.CDS.2646

22. GMP Synthase (GMPS2), EC 6.3.5.2
   ATP + L-glutamine + H2O + Xanthosine 5-phosphate -> AMP + L-glutamate + GMP + 2 H+ + Diphosphate  (cytoplasm)
   Genes: ERR171285.contigs.RAST.CDS.193 or ERR171285.contigs.RAST.CDS.1357

23. Guanylate Kinase (GMP:ATP) (GK1), EC 2.7.4.8
   ATP + GMP <-> ADP + GDP  (cytoplasm)
   Genes: ERR171285.contigs.RAST.CDS.1227

24. guanylate kinase (GMPdATP) (GK2), EC 2.7.4.8
   dATP + GMP <-> dADP + GDP  (cytoplasm)
   Genes: ERR171285.contigs.RAST.CDS.1227

25. ATP:AMP Phosphotransferase Ec:2.7.4.11 (r0345)
   ATP + dAMP(2-) <-> ADP + dADP  (cytoplasm)
   Genes: ERR171285.contigs.RAST.CDS.1664

26. 5-Nucleotidase (GMP) (NTD9), EC 3.1.3.5
   GMP + H2O -> Guanosine + phosphate  (cytoplasm)
   Genes: ERR171285.contigs.RAST.CDS.2641 or ERR171285.contigs.RAST.CDS.18 or ERR171285.contigs.RAST.CDS.327

27. Guanosine ribohydrolase (GNNUC), EC 3.2.2.1
   Guanosine + H2O -> Guanine + D-ribose  (cytoplasm)
   Genes: ERR171285.contigs.RAST.CDS.1913 or ERR171285.contigs.RAST.CDS.2061 or ERR171285.contigs.RAST.CDS.1912

28. 5-Nucleotidase (XMP) (NTD10), EC 3.1.3.5
   H2O + Xanthosine 5-phosphate -> phosphate + xanthosine  (cytoplasm)
   Genes: ERR171285.contigs.RAST.CDS.18 or ERR171285.contigs.RAST.CDS.327 or ERR171285.contigs.RAST.CDS.2641

29. Purine-Nucleoside Phosphorylase (Xanthosine) (PUNP7), EC 2.4.2.-, 2.4.2.1
   phosphate + xanthosine <-> alpha-D-Ribose 1-phosphate + Xanthine  (cytoplasm)
   Genes: ERR171285.contigs.RAST.CDS.702

30. Purine-Nucleoside Phosphorylase (Adenosine) (PUNP1), EC 2.4.2.1
   Adenosine + phosphate <-> Adenine + alpha-D-Ribose 1-phosphate  (cytoplasm)
   Genes: ERR171285.contigs.RAST.CDS.702

31. adenine deaminase (ADD), EC 3.5.4.2
   Adenine + H2O + H+ -> Hypoxanthine + Ammonium  (cytoplasm)
   Genes: ERR171285.contigs.RAST.CDS.1739

32. hypoxanthine dehydrogenase (HXAND), EC 1.17.1.4
   H2O + Hypoxanthine + NAD+ -> H+ + NADH + Xanthine  (cytoplasm)
   Genes: ERR171285.contigs.RAST.CDS.680 or ERR171285.contigs.RAST.CDS.681 or ERR171285.contigs.RAST.CDS.451 or ERR171285.contigs.RAST.CDS.1498 or ERR171285.contigs.RAST.CDS.1497 or ERR171285.contigs.RAST.CDS.678 or ERR171285.contigs.RAST.CDS.1496 or ERR171285.contigs.RAST.CDS.451 or ERR171285.contigs.RAST.CDS.679

33. Xanthosine hydrolase (XTSNH), EC 3.2.2.8
   H2O + xanthosine -> D-ribose + Xanthine  (cytoplasm)
   Genes: ERR171285.contigs.RAST.CDS.1913 or ERR171285.contigs.RAST.CDS.2061 or ERR171285.contigs.RAST.CDS.1912

34. Inosine hydrolase (INSH), EC 3.2.2.8
   H2O + Inosine -> Hypoxanthine + D-ribose  (cytoplasm)
   Genes: ERR171285.contigs.RAST.CDS.2061 or ERR171285.contigs.RAST.CDS.1913 or ERR171285.contigs.RAST.CDS.1912

35. Nucleoside-Diphosphate Kinase (ATP:GDP) (NDPK1), EC 2.7.4.6
   ATP + GDP <-> ADP + GTP  (cytoplasm)

36. Nucleoside-Diphosphate Kinase (ATP:UDP) (NDPK2), EC 2.7.4.6
   ATP + UDP <-> ADP + UTP  (cytoplasm)

37. CTP Synthase (NH3) (CTPS1), EC 6.3.4.2
   ATP + Ammonium + UTP -> ADP + CTP + 2 H+ + phosphate  (cytoplasm)
   Genes: ERR171285.contigs.RAST.CDS.2173

38. ribonucleoside-triphosphate reductase (CTP) (RNTR3), EC 1.17.4.2
   CTP + Reduced thioredoxin -> dCTP + H2O + Oxidized thioredoxin  (cytoplasm)
   Genes: ERR171285.contigs.RAST.CDS.3238

39. UTPcytidine 5-phosphotransferase (CYTDK4), EC 2.7.1.48
   Cytidine + UTP -> CMP + H+ + UDP  (cytoplasm)
   Genes: ERR171285.contigs.RAST.CDS.950 or ERR171285.contigs.RAST.CDS.2436

40. ribonucleoside-triphosphate reductase (UTP) (RNTR4), EC 1.17.4.2
   Reduced thioredoxin + UTP -> dUTP + H2O + Oxidized thioredoxin  (cytoplasm)
   Genes: ERR171285.contigs.RAST.CDS.3238

41. 5-Nucleotidase (dAMP) (NTD6), EC 3.1.3.5, 3.1.3.89
   dAMP(2-) + H2O -> 2-deoxyadenosine + phosphate  (cytoplasm)
   Genes: ERR171285.contigs.RAST.CDS.327 or ERR171285.contigs.RAST.CDS.18 or ERR171285.contigs.RAST.CDS.2641

42. 5-Nucleotidase (AMP) (NTD7), EC 3.1.3.5
   AMP + H2O -> Adenosine + phosphate  (cytoplasm)
   Genes: ERR171285.contigs.RAST.CDS.327 or ERR171285.contigs.RAST.CDS.18 or ERR171285.contigs.RAST.CDS.2641

43. 5-Nucleotidase (dGMP) (NTD8), EC 3.1.3.5, 3.1.3.89
   dGMP + H2O -> Deoxyguanosine + phosphate  (cytoplasm)
   Genes: ERR171285.contigs.RAST.CDS.2641 or ERR171285.contigs.RAST.CDS.18 or ERR171285.contigs.RAST.CDS.327

44. ribonucleoside-triphosphate reductase (ATP) (RNTR1), EC 1.17.4.2
   ATP + Reduced thioredoxin -> dATP + H2O + Oxidized thioredoxin  (cytoplasm)
   Genes: ERR171285.contigs.RAST.CDS.3238

45. ribonucleoside-triphosphate reductase (GTP) (RNTR2), EC 1.17.4.2
   GTP + Reduced thioredoxin -> dGTP + H2O + Oxidized thioredoxin  (cytoplasm)
   Genes: ERR171285.contigs.RAST.CDS.3238

46. Nucleoside triphosphate tripolyhydrolase (NTPTP1), EC 3.1.5.1
   dGTP + H2O -> Deoxyguanosine + triphosphate(5-)  (cytoplasm)
   Genes: ERR171285.contigs.RAST.CDS.2657

47. adenylate kinase (Inorganic triphosphate) (ADK2), EC 2.7.4.3
   AMP + triphosphate(5-) <-> ADP + Diphosphate  (cytoplasm)
   Genes: ERR171285.contigs.RAST.CDS.1664

48. Thymidine Kinase (ATP:Thymidine) (TMDK1), EC 2.7.1.145, 2.7.1.21
   ATP + Thymidine -> ADP + dTMP + H+  (cytoplasm)
   Genes: ERR171285.contigs.RAST.CDS.660

49. UMP Kinase (UMPK), EC 2.7.4.14, 2.7.4.22, 2.7.4.4
   ATP + UMP <-> ADP + UDP  (cytoplasm)

Genes: ERR171285.contigs.RAST.CDS.1941, ERR171285.contigs.RAST.CDS.1739, ERR171285.contigs.RAST.CDS.1664, ERR171285.contigs.RAST.CDS.933, ERR171285.contigs.RAST.CDS.930, ERR171285.contigs.RAST.CDS.1712, ERR171285.contigs.RAST.CDS.2692, ERR171285.contigs.RAST.CDS.2173, ERR171285.contigs.RAST.CDS.950, ERR171285.contigs.RAST.CDS.2436, ERR171285.contigs.RAST.CDS.1244, ERR171285.contigs.RAST.CDS.1140, ERR171285.contigs.RAST.CDS.2890, ERR171285.contigs.RAST.CDS.1942, ERR171285.contigs.RAST.CDS.2881, ERR171285.contigs.RAST.CDS.1227, ERR171285.contigs.RAST.CDS.3196, ERR171285.contigs.RAST.CDS.660, ERR171285.contigs.RAST.CDS.702, ERR171285.contigs.RAST.CDS.193, ERR171285.contigs.RAST.CDS.1357, ERR171285.contigs.RAST.CDS.1913, ERR171285.contigs.RAST.CDS.2061, ERR171285.contigs.RAST.CDS.1912, ERR171285.contigs.RAST.CDS.680, ERR171285.contigs.RAST.CDS.681, ERR171285.contigs.RAST.CDS.451, ERR171285.contigs.RAST.CDS.1498, ERR171285.contigs.RAST.CDS.1497, ERR171285.contigs.RAST.CDS.678, ERR171285.contigs.RAST.CDS.1496, ERR171285.contigs.RAST.CDS.679, ERR171285.contigs.RAST.CDS.2646, ERR171285.contigs.RAST.CDS.18, ERR171285.contigs.RAST.CDS.327, ERR171285.contigs.RAST.CDS.2641, ERR171285.contigs.RAST.CDS.2657, ERR171285.contigs.RAST.CDS.3238, ERR171285.contigs.RAST.CDS.265